A KEGG organism pathway
Organism: Mammaliicoccus sciuri (Prokaryotes > Bacteria > Bacilli > Mammaliicoccus)
Derived from the reference map by orthology, which does not show that the pathway is active here.

## Reaction sequence 1
(1) Nitrate => Nitrite. Nitrite + Acceptor + H2O <=> Nitrate + Reduced acceptor (R00798, EC 1.7.99.-). Catalysed by nitrate reductase / nitrite oxidoreductase, alpha subunit: CEP64_02085; nitrate reductase / nitrite oxidoreductase, beta subunit: narH (CEP64_02090); nitrate reductase gamma subunit: narI (CEP64_02100). Alternatively: Nitrate + Hydroquinone <=> Nitrite + Quinone + H2O (R09497, EC 1.7.5.1). Catalysed by nitrate reductase / nitrite oxidoreductase, alpha subunit: CEP64_02085; nitrate reductase / nitrite oxidoreductase, beta subunit: narH; nitrate reductase gamma subunit: narI.
(2) Nitrite => Ammonia. Ammonia + 3 NAD+ + 2 H2O <=> Nitrite + 3 NADH + 3 H+ (R00787, EC 1.7.1.4). Catalysed by nitrite reductase [NAD(P)H] small subunit: nirD (CEP64_13110); nitrite reductase [NAD(P)H] large subunit: CEP64_13115.

This pathway is Nitrogen cycle - Mammaliicoccus sciuri.
KEGG pathway sscu01310
Class: Pathway map

This map is essentially the same as map00910 Nitrogen metabolism, but an emphasis here is how chemical compounds are transformed as a biogeochemical cycle and how different microorganisms are involved in specific transformation processes represented by KEGG module M numbers. They include: nitrogen fixation of converting atmospheric nitrogen to ammonia by diazotrophs, such as Rhizobium and Klebsiella, nitrification or oxidation of ammonia to nitrite and nitrate by denitrifying bacteria, such as Nitrosospira, denitrification or reduction of nitrate ultimately to molecular nitrogen by denitrifying bacteria, such as Pseudomonas, dissimilatory nitrate reduction from nitrate to ammonia by many bacteria including Enterobacteria, and annamox or anaerobic ammonium oxidation for conversion of nitrite and ammonium ion directly to molecular nitrogen by certain Planctomycetota. In the nitrogen cycle, eukaryotes are involved only in the energy-consuming assimilatory nitrate reduction. More details of organism groups responsible for each transformation step can be viewed from Taxonomy mapping.
